1262784.0 (lanl/friendlyNets): Amino sugar and nucleotide sugar metabolism
Organism: Clostridium sp. CAG:245
13 reactions and 11 genes.
The model file names no subsystems; reactions are grouped by the subsystem or pathway that their identifiers have in BiGG, VMH, KEGG or MetaCyc, so a group may be only a fragment of its pathway.

1. UDP-N-acetylmuramate:NADP+ oxidoreductase (rxn02285_c0), EC 1.1.1.158, 1.3.1.98
   NADP + UDP-MurNAc <-> UDP-N-acetylglucosamine enolpyruvate + NADPH + H+  (cytosol)
   Genes: CDA59334.1

2. chitobiose N-acetylglucosaminohydrolase (rxn00016_c0), EC 3.2.1.52
   Chitobiose + H2O -> 2 N-Acetyl-D-glucosamine  (cytosol)
   Genes: CDA59234.1

3. ATP:N-acetyl-D-glucosamine 6-phosphotransferase (rxn00892_c0), EC 2.7.1.59
   ATP + N-Acetyl-D-glucosamine -> ADP + H+ + N-Acetyl-D-glucosamine 6-phosphate  (cytosol)

4. N-Acetyl-D-glucosamine 1-phosphate 1,6-phosphomutase (rxn01505_c0), EC 5.4.2.3
   N-Acetyl-D-glucosamine 6-phosphate -> N-Acetyl-D-glucosamine1-phosphate  (cytosol)

5. UTP:N-acetyl-alpha-D-glucosamine-1-phosphate uridylyltransferase (rxn00293_c0), EC 2.7.7.23
   UTP + N-Acetyl-D-glucosamine1-phosphate -> PPi + UDP-N-acetylglucosamine  (cytosol)
   Genes: CDA59608.1 or CDA58661.1 or CDA59590.1 or CDA58660.1

6. Phosphoenolpyruvate:UDP-N-acetyl-D-glucosamine 1-carboxyvinyl-transferase (rxn00461_c0), EC 2.5.1.7
   UDP-N-acetylglucosamine + Phosphoenolpyruvate -> Phosphate + UDP-N-acetylglucosamine enolpyruvate  (cytosol)
   Genes: CDA58981.1 or CDA59605.1

7. UDP-N-acetyl-D-glucosamine 4-epimerase (rxn00295_c0), EC 5.1.3.2, 5.1.3.7
   UDP-N-acetylglucosamine -> UDP-N-acetyl-D-galactosamine  (cytosol)

8. N-Acetyl-D-glucosamine-6-phosphate amidohydrolase (rxn01484_c0), EC 3.5.1.25
   H2O + N-Acetyl-D-glucosamine 6-phosphate -> Acetate + D-Glucosamine phosphate  (cytosol)

9. D-Glucosamine 1-phosphate 1,6-phosphomutase (rxn01485_c0), EC 5.4.2.10
   D-Glucosamine1-phosphate <-> D-Glucosamine phosphate  (cytosol)
   Genes: CDA59609.1 or CDA59021.1

10. N-acetyl-D-glucosamine 2-epimerase (rxn00897_c0), EC 2.7.1.59, 5.1.3.8
   N-Acetyl-D-glucosamine -> N-Acetyl-D-mannosamine  (cytosol)

11. ATP:N-acyl-D-mannosamine 6-phosphotransferase (rxn01951_c0), EC 2.7.1.60
   N-Acetyl-D-mannosamine + ATP -> N-Acetylmannosamine 6-phosphate + ADP + H+  (cytosol)
   Genes: CDA59066.1

12. N-acetyl-D-mannosamine N-acetylmannosaminohydrolase (rxn01953_c0), EC 3.2.1.-, 5.1.3.14
   UDP + N-Acetyl-D-mannosamine -> H2O + UDP-N-acetyl-D-mannosamine  (cytosol)

13. Acetyl-CoA:D-glucosamine-1-phosphate N-acetyltransferase (rxn03638_c0), EC 2.3.1.157
   D-Glucosamine1-phosphate + Acetyl-CoA -> N-Acetyl-D-glucosamine1-phosphate + CoA + H+  (cytosol)
   Genes: CDA58660.1